One subsystem of blankName (saracardoso/Metabolic_Models), a genome-scale metabolic model of Homo sapiens: 19 reactions and 33 genes.

reaction | equation | compartment | EC | gene rule | PMID
MAR07197 | [protein] + serine → [protein]-L-serine + H2O | cytosol | - | - | - Closed in the default model.
MAR07436 | [protein]-L-serine + UDP-N-acetyl-D-galactosamine → H+ + Tn-antigen + UDP | Golgi apparatus | 2.4.1.41 | GALNT16 or GALNTL5 or GALNT7 or GALNT18 or GALNT3 or GALNT12 or GALNT8 or GALNT15 or GALNT5 or GALNT6 or GALNT1 or GALNT2 or GALNT13 or GALNT14 or GALNT10 or GALNTL6 or GALNT11 or GALNT9 or GALNT17 or GALNT4 or POC1B-GALNT4 | -
MAR07174 | Tn-antigen + UDP-N-acetylglucosamine → core 3 + H+ + UDP | Golgi apparatus | 2.4.1.147 | B3GNT6 | - Closed in the default model.
MAR07175 | core 3 + UDP-N-acetylglucosamine → core 4 + H+ + UDP | Golgi apparatus | 2.4.1.148 | GCNT3 or B3GNT6 | - Closed in the default model.
MAR07180 | Tn-antigen + UDP-N-acetylglucosamine → G00031 + H+ + UDP | Golgi apparatus | 2.4.1.102 | GCNT3 or GCNT4 or GCNT1 | -
MAR07181 | G00031 + UDP-galactose → G00032 + H+ + UDP | Golgi apparatus | 2.4.1.- | B4GALT5 | -
MAR07183 | CMP-N-acetylneuraminate + Tn-antigen → CMP + H+ + sialyl-Tn antigen | Golgi apparatus | 2.4.99.3 | ST6GALNAC1 | -
MAR07438 | Tn-antigen + UDP-galactose → H+ + T-antigen + UDP | Golgi apparatus | 2.4.1.122 | C1GALT1 or C1GALT1C1 | -
MAR07171 | CMP-N-acetylneuraminate + T-antigen → CMP + H+ + sialyl-T antigen | Golgi apparatus | 2.4.99.4 | ST3GAL1 or ST3GAL4 or ST3GAL2 | -
MAR07172 | CMP-N-acetylneuraminate + sialyl-T antigen → CMP + disialyl-T antigen + H+ | Golgi apparatus | 2.4.99.3 | ST6GALNAC1 | -
MAR07440 | T-antigen + UDP-N-acetylglucosamine → core 2 + H+ + UDP | Golgi apparatus | 2.4.1.102 | GCNT3 or GCNT4 or GCNT1 | - Closed in the default model.
MAR08255 | core 2 + UDP-N-acetylglucosamine → glcnac-alpha-1,4-core 2 + H+ + UDP | Golgi apparatus | 2.4.1.- | A4GNT | - Closed in the default model.
MAR08254 | T-antigen + UDP-N-acetylglucosamine → glcnac-alpha-1,4-core 1 + H+ + UDP | Golgi apparatus | 2.4.1.- | A4GNT | - Closed in the default model.
MAR08256 | Tn-antigen + UDP-N-acetyl-D-galactosamine → core 5 + H+ + UDP | Golgi apparatus | - | - | - Closed in the default model.
MAR08257 | Tn-antigen + UDP-N-acetylglucosamine → core 6 + H+ + UDP | Golgi apparatus | - | GCNT1 | -
MAR08258 | core 6 + UDP-galactose → F1alpha + H+ + UDP | Golgi apparatus | - | - | -
MAR08260 | Tn-antigen + UDP-N-acetyl-D-galactosamine → core 7 + H+ + UDP | Golgi apparatus | - | - | - Closed in the default model.
MAR08261 | Tn-antigen + UDP-galactose → core 8 + H+ + UDP | Golgi apparatus | - | - | - Closed in the default model.
Galnac Transferase, Golgi Apparatus | UDP-N-acetyl-D-galactosamine + Protein-Linked Serine Or Threonine Residue (O-Glycosylation Site) → H+ + Tn-antigen + UDP | Golgi apparatus | 2.4.1.41 | GALNT7 or GALNT3 or GALNT12 or GALNT8 or GALNT15 or GALNT5 or GALNT6 or GALNT1 or GALNT2 or GALNT13 or GALNT14 or GALNT10 or GALNT11 or GALNT9 or GALNT4 | 10767557, 12417297, 12507512, 12634319, 15147861, 9765313

Genes: ST3GAL1, ST3GAL4, ST3GAL2, ST6GALNAC1, B3GNT6, GCNT3, GCNT4, GCNT1, B4GALT5, GALNT16, GALNTL5, GALNT7, GALNT18, GALNT3, GALNT12, GALNT8, GALNT15, GALNT5, GALNT6, GALNT1, GALNT2, GALNT13, GALNT14, GALNT10, GALNTL6, GALNT11, GALNT9, GALNT17, GALNT4, POC1B-GALNT4, C1GALT1, C1GALT1C1, A4GNT

Subsystem: O-glycan metabolism